Vibrio vulnificus YJ016 (ModelSEED/ProjectNotebooks): Glycerophospholipid metabolism
Organism: Vibrio vulnificus YJ016
5 reactions and 7 genes.
The model file names no subsystems; reactions are grouped by the subsystem or pathway that their identifiers have in BiGG, VMH, KEGG or MetaCyc, so a group may be only a fragment of its pathway.

1. sn-Glycero-3-phosphocholine glycerophosphohydrolase, EC 3.1.4.2, 3.1.4.46
   H2O + Glycerophosphocholine <=> Choline + Glycerol-3-phosphate  (cytosol)
   Genes: peg_1575 or peg_4294

2. sn-Glycero-3-phosphoethanolamine glycerophosphohydrolase, EC 3.1.4.2, 3.1.4.46
   H2O + Glycerophosphoethanolamine <=> Glycerol-3-phosphate + Aminoethanol  (cytosol)
   Genes: peg_1575 or peg_4294

3. sn-Glycerol-3-phosphate:NADP+ 2-oxidoreductase, EC 1.1.1.94
   Glycerol-3-phosphate + NADP <=> H+ + Glycerone-phosphate + NADPH  (cytosol)
   Genes: peg_3153

4. sn-Glycerol-3-phosphate:NAD+ 2-oxidoreductase, EC 1.1.1.8, 1.1.1.94
   Glycerol-3-phosphate + NAD <=> H+ + Glycerone-phosphate + NADH  (cytosol)
   Genes: peg_3153

5. sn-Glycerol-3-phosphate:(acceptor) 2-oxidoreductase, EC 1.1.5.3, 1.1.99.5
   Glycerol-3-phosphate + FAD <=> Glycerone-phosphate + FADH2  (cytosol)
   Genes: peg_5135 or peg_3847 or peg_3848 or peg_5099